Taurine and hypotaurine metabolism in Enterococcus faecium Aus0004
Subsystem of 1155766.14 (emmamglass/PATHGENN), a genome-scale metabolic model of Enterococcus faecium Aus0004. It holds 4 reactions and 4 genes.
The model file names no subsystems; reactions are grouped by the subsystem or pathway that their identifiers have in BiGG, VMH, KEGG or MetaCyc, so a group may be only a fragment of its pathway.
Gene identifiers with a prefix, such as efc:EFAU004_02510, appear to be sequence matches in KEGG and can belong to other species.

- Acetate + ATP <=> Acetylphosphate + ADP in the cytosol. Acetate Kinase (Ec:2.7.2.1) (EC 2.7.2.15), encoded by efc:EFAU004_02510 or achr:C2U31_11105.
- Phosphate + Acetyl-CoA <=> CoA + Acetylphosphate in the cytosol. Acetyl-Coa:Phosphate Acetyltransferase (EC 2.3.1.8), encoded by efc:EFAU004_00652.
- 3-Sulfinoalanine + H+ => Hypotaurine + CO2 in the cytosol. 3-Sulfino-L-alanine carboxy-lyase (EC 4.1.1.15, 4.1.1.29), encoded by vni:VIBNI_A2557.
- L-Cysteate + H+ => CO2 + Taurine in the cytosol. 3-Sulfo-L-Alanine Carboxy-Lyase (Taurine-Forming) (EC 4.1.1.-, 4.1.1.15, 4.1.1.29), encoded by vni:VIBNI_A2557.

Genes: efc:EFAU004_02510, achr:C2U31_11105, vni:VIBNI_A2557, efc:EFAU004_00652